Valine, leucine and isoleucine biosynthesis in Streptococcus dysgalactiae subsp. equisimilis AC-2713
Subsystem of Path2Models BMID000000142589, a genome-scale metabolic model of Streptococcus dysgalactiae subsp. equisimilis AC-2713. It holds 7 reactions and 2 genes.
The model assigns no subsystems; reactions are grouped by the KEGG pathway of their KEGG reaction, so a group may be only a fragment of its pathway. Arrows are two-way because the pipeline did not curate directions.

1. L-Valine:pyruvate aminotransferase (MNXR5342_i), EC 2.6.1.66
   3-methyl-2-oxobutanoate + L-alanine zwitterion <=> L-valine zwitterion + pyruvate  (intracellular)
   Genes: SDSE_1930 or SDSE_1144
   KEGG R01215

2. L-Valine:2-oxoglutarate aminotransferase (MNXR32586_i), EC 2.6.1.42, 2.6.1.6
   3-methyl-2-oxobutanoate + L-glutamate <=> L-valine zwitterion + 2-oxoglutarate  (intracellular)
   Genes: SDSE_1144 or SDSE_1930
   KEGG R01214

3. L-Isoleucine:2-oxoglutarate aminotransferase (MNXR31743_i), EC 2.6.1.42, 2.6.1.67
   2-oxoglutarate + L-isoleucine zwitterion <=> (S)-3-methyl-2-oxovalerate + L-glutamate  (intracellular)
   Genes: SDSE_1144
   KEGG R02199

4. L-Isoleucine:NAD+ oxidoreductase(deaminating) (MNXR14982_i), EC 1.4.1.9
   H2O + L-isoleucine zwitterion + NAD(+) <=> H(+) + NADH(2-) + NH4(+) + (S)-3-methyl-2-oxovalerate  (intracellular)
   Genes: SDSE_1144
   KEGG R02196

5. L-leucine:NAD+ oxidoreductase (deaminating) (MNXR5732_i), EC 1.4.1.9
   H(+) + NADH(2-) + NH4(+) + 4-methyl-2-oxopentanoate <=> L-leucine zwitterion + H2O + NAD(+)  (intracellular)
   Genes: SDSE_1144
   KEGG R01088

6. L-Leucine:2-oxoglutarate aminotransferase (MNXR31792_i), EC 2.6.1.42, 2.6.1.6, 2.6.1.67
   4-methyl-2-oxopentanoate + L-glutamate <=> L-leucine zwitterion + 2-oxoglutarate  (intracellular)
   Genes: SDSE_1144
   KEGG R01090

7. L-Valine:NAD+ oxidoreductase(deaminating) (MNXR14818_i), EC 1.4.1.23, 1.4.1.9
   H(+) + NADH(2-) + NH4(+) + 3-methyl-2-oxobutanoate <=> L-valine zwitterion + H2O + NAD(+)  (intracellular)
   Genes: SDSE_1144 or SDSE_1930
   KEGG R01434

Genes: SDSE_1144, SDSE_1930